Vitamin B6 metabolism in Helicobacter pylori Hp P 74
Subsystem of AGORA2 Helicobacter pylori Hp P 74, a genome-scale metabolic model of Helicobacter pylori Hp P 74, version 2.01. It holds 12 reactions and 13 genes.
Reactions are grouped by the subsystem they have in other AGORA2 strains.

- D-Erythrose 4-phosphate + H2O + NAD+ ⇌ 4-Phospho-D-erythronate + 2 H+ + NADH in the cytoplasm. Erythrose 4-phosphate dehydrogenase (EC 1.2.1.72), encoded by 992091.3.1544.peg or 992091.3.525.peg.
- 4-Phospho-D-erythronate + NAD+ ⇌ H+ + NADH + 2-Oxo-3-hydroxy-4-phosphobutanoate in the cytoplasm. Erythronate 4-phosphate (4per) dehydrogenase (EC 1.1.1.290), encoded by 992091.3.319_4.peg or 992091.3.644_4.peg.
- L-glutamate + 2-Oxo-3-hydroxy-4-phosphobutanoate ⇌ 2-Oxoglutarate + O-Phospho-4-hydroxy-L-threonine in the cytoplasm. O-Phospho-4-hydroxy-L-threonine:2-oxoglutarate aminotransferase (EC 2.6.1.52), encoded by 992091.3.1355.peg.
- H2O + O-Phospho-4-hydroxy-L-threonine → 4-Hydroxy-L-threonine + phosphate in the cytoplasm. 4-Hydroxy-L-threonine synthase (EC 4.2.3.1), encoded by AYS53_RS01480 or WP_001117308.1.
- NAD+ + O-Phospho-4-hydroxy-L-threonine ⇌ 2-Amino-3-oxo-4-phosphonooxybutyrate + H+ + NADH in the cytoplasm. NAD-dependent threonine 4-phosphate dehydrogenase (EC 1.1.1.262), encoded by 992091.3.209_6.peg.
- 2-Amino-3-oxo-4-phosphonooxybutyrate + H+ → 3-Amino-2-oxopropyl phosphate + CO2 in the cytoplasm. 4-hydroxythreonine-4-phosphate dehydrogenase (EC 1.1.1.262), encoded by AYS53_RS00960 or WP_001075083.1.
- 3-Amino-2-oxopropyl phosphate + 1-deoxy-D-xylulose 5-phosphate → 2 H2O + H+ + Pyridoxine 5-phosphate + phosphate in the cytoplasm. pyridoxine 5-phosphate synthase (EC 2.6.99.2), encoded by 992091.3.208.peg.
- NAD+ + O-Phospho-4-hydroxy-L-threonine ⇌ 3-Amino-2-oxopropyl phosphate + CO2 + NADH in the cytoplasm. 4-(phosphonooxy)threonine:NAD oxidoreductase, encoded by AYS53_RS00960 or WP_001075083.1.
- Glyceraldehyde 3-phosphate + L-glutamine + D-ribulose 5-phosphate(2-) → L-glutamate + 3 H2O + H+ + phosphate + Pyridoxal 5-phosphate in the cytoplasm. Pyridoxine biosynthesis glutamine amidotransferase (EC 2.4.2.-), no gene assigned.
- ATP + Pyridoxamine → ADP + H+ + Pyridoxamine 5-phosphate in the cytoplasm. Pyridoxamine Kinase (EC 2.7.1.35), encoded by WP_000261705.1 or AYS53_RS05090.
- ATP + Pyridoxal → ADP + H+ + Pyridoxal 5-phosphate in the cytoplasm. Pyridoxal Kinase (EC 2.7.1.35), encoded by AYS53_RS05090 or WP_000261705.1.
- ATP + Pyridoxine → ADP + H+ + Pyridoxine 5-phosphate in the cytoplasm. Pyridoxine Kinase (EC 2.7.1.35), encoded by WP_000261705.1 or AYS53_RS05090.

Genes: AYS53_RS01480, WP_001117308.1, AYS53_RS00960, WP_001075083.1, 992091.3.1544.peg, 992091.3.525.peg, 992091.3.1355.peg, 992091.3.208.peg, 992091.3.319_4.peg, 992091.3.644_4.peg, 992091.3.209_6.peg, WP_000261705.1, AYS53_RS05090